Cardiolipin Biosynthesis CL(18:0/22:5(4Z,7Z,10Z,13Z,16Z)/18:0/22:5(4Z,7Z,10Z,13Z,16Z)) (SMP0028287, PW029164)

Organism: Homo sapiens
Category: Metabolic

Description
Cardiolipin (CL) is an important component of the inner mitochondrial membrane where it constitutes about 20% of the total lipid composition. It is essential for the optimal function of numerous enzymes that are involved in mitochondrial energy metabolism. (Wikipedia) Cardiolipin biosynthesis occurs mainly in the mitochondria, but there also exists an alternative synthesis route for CDP-diacylglycerol that takes place in the endoplasmic reticulum. This second route may supplement this pathway. All membrane-localized enzymes are coloured dark green in the image. First, dihydroxyacetone phosphate (or glycerone phosphate) from glycolysis is used by the cytosolic enzyme glycerol-3-phosphate dehydrogenase [NAD(+)] to synthesize sn-glycerol 3-phosphate. Second, the mitochondrial outer membrane enzyme glycerol-3-phosphate acyltransferase esterifies an acyl-group to the sn-1 position of sn-glycerol 3-phosphate to form 1-acyl-sn-glycerol 3-phosphate (lysophosphatidic acid or LPA). Third, the enzyme 1-acyl-sn-glycerol-3-phosphate acyltransferase converts LPA into phosphatidic acid (PA or 1,2-diacyl-sn-glycerol 3-phosphate) by esterifying an acyl-group to the sn-2 position of the glycerol backbone. PA is then transferred to the inner mitochondrial membrane to continue cardiolipin synthesis. Fourth, magnesium-dependent phosphatidate cytidylyltransferase catalyzes the conversion of PA into CDP-diacylglycerol. Fifth, CDP-diacylglycerol--glycerol-3-phosphate 3-phosphatidyltransferase synthesizes phosphatidylglycerophosphate (PGP). Sixth, phosphatidylglycerophosphatase and protein-tyrosine phosphatase dephosphorylates PGP to form phosphatidylglycerol (PG). Last, cardiolipin synthase catalyzes the synthesis of cardiolipin by transferring a phosphatidyl group from a second CDP-diacylglycerol to PG. It requires a divalent metal cation cofactor.

Proteins
Phosphatidate cytidylyltransferase 2 (CDS2, O95674); Cardiolipin synthase (CRLS1, Q9UJA2); CDP-diacylglycerol--glycerol-3-phosphate 3-phosphatidyltransferase, mitochondrial (PGS1, Q32NB8); Glycerol-3-phosphate acyltransferase 1, mitochondrial (GPAM, Q9HCL2); Glycerol-3-phosphate dehydrogenase [NAD(+)], cytoplasmic (GPD1, P21695); Phosphatidylglycerophosphatase and protein-tyrosine phosphatase 1 (PTPMT1, Q8WUK0); 1-acyl-sn-glycerol-3-phosphate acyltransferase epsilon (AGPAT5, Q9NUQ2)

Metabolites
CDP-DG(18:0/22:5(4Z,7Z,10Z,13Z,16Z)); CL(18:0/22:5(4Z,7Z,10Z,13Z,16Z)/18:0/22:5(4Z,7Z,10Z,13Z,16Z)); Coenzyme A; Cytidine monophosphate; Cytidine triphosphate; Dihydroxyacetone phosphate; Glycerol 3-phosphate; Hydrogen Ion; LPA(18:0/0:0); NAD; NADH; Osbondoyl-CoA; PA(18:0/22:5(4Z,7Z,10Z,13Z,16Z)); PG(18:0/22:5(4Z,7Z,10Z,13Z,16Z)); PGP(18:0/22:5(4Z,7Z,10Z,13Z,16Z)); Phosphate; Pyrophosphate; Stearoyl-CoA; Water

Reactions
1. NADH + Dihydroxyacetone phosphate + Hydrogen Ion => NAD + Glycerol 3-phosphate; catalysed by Glycerol-3-phosphate dehydrogenase [NAD(+)], cytoplasmic (GPD1)
2. Stearoyl-CoA + Glycerol 3-phosphate => Coenzyme A + LPA(18:0/0:0); catalysed by Glycerol-3-phosphate acyltransferase 1, mitochondrial (GPAM)
3. Osbondoyl-CoA + LPA(18:0/0:0) => Coenzyme A + PA(18:0/22:5(4Z,7Z,10Z,13Z,16Z)); catalysed by 1-acyl-sn-glycerol-3-phosphate acyltransferase epsilon (AGPAT5)
4. Cytidine triphosphate + PA(18:0/22:5(4Z,7Z,10Z,13Z,16Z)) => CDP-DG(18:0/22:5(4Z,7Z,10Z,13Z,16Z)) + Pyrophosphate; catalysed by Phosphatidate cytidylyltransferase 2 (CDS2); EC 2.7.7.41
5. CDP-DG(18:0/22:5(4Z,7Z,10Z,13Z,16Z)) + Glycerol 3-phosphate => Cytidine monophosphate + PGP(18:0/22:5(4Z,7Z,10Z,13Z,16Z)); catalysed by CDP-diacylglycerol--glycerol-3-phosphate 3-phosphatidyltransferase, mitochondrial (PGS1); EC 2.7.8.5
6. Water + PGP(18:0/22:5(4Z,7Z,10Z,13Z,16Z)) => PG(18:0/22:5(4Z,7Z,10Z,13Z,16Z)) + Phosphate; catalysed by Phosphatidylglycerophosphatase and protein-tyrosine phosphatase 1 (PTPMT1)
7. CDP-DG(18:0/22:5(4Z,7Z,10Z,13Z,16Z)) + PG(18:0/22:5(4Z,7Z,10Z,13Z,16Z)) => Cytidine monophosphate + CL(18:0/22:5(4Z,7Z,10Z,13Z,16Z)/18:0/22:5(4Z,7Z,10Z,13Z,16Z)); catalysed by Cardiolipin synthase (CRLS1)

Linked pathways
Glycolysis via Dihydroxyacetone phosphate

References
PMID 16678169, PMID 21173190, PMID 22409430, PMID 18238778, PMID 16460752, PMID 24549054, PMID 7772607, PMID 14702039, PMID 17974005